iRH830_blood_KO_aspta.smbl (St659/SodalisFBAEvolution): Reactions with no subsystem
Organism: an organism or community that the file does not name
15 reactions.

reaction | equation | compartment | EC | gene rule | PMID
ACGALDC | N Acetyl D galactosamine 6 phosphate C8H16NO9P + H2O → Acetate + D Galactosamine 6 phosphate C6H14NO8P | cytosol | - | - | -
AMOBA | S-Adenosyl-4-methylthio-2-oxobutanoate + Ammonium → S-Adenosyl-L-methionine + 0.5 O2 | cytosol | - | - | -
DsbC:glutathione thiotransferase | Protein disulfide isomerase II (oxidized) + 2 Reduced glutathione → Protein disulfide isomerase II (reduced) + Oxidized glutathione | periplasm | - | - | -
Flavodoxin reductase (NADPH) | Flavodoxin (oxidized) - obsolete + H+ + NADPH → Flavodoxin (reduced) - obsolete + NADP+ | cytosol | 1.19.1.1, 1.19.1. | - | -
Glutaredoxin reductase | Glutaredoxin (oxidized) + 2 Reduced glutathione → Glutaredoxin (reduced) + Oxidized glutathione | cytosol | 1.8.4.2 | - | -
Biomass | 0.05 5-Methyltetrahydrofolate + 5e-05 Acetyl-CoA + 1e-05 Adenosylcobalamin + 0.488 L-Alanine + 0.001 AMP C10H12N5O7P + 0.281 L-Arginine + 0.229 L-Asparagine + 0.229 L-Aspartate + 45.7318 ATP C10H12N5O13P3 + 1e-05 Biotin + 1e-05 Calcium + 0.000129 Cardiolipin (Ecoli) + 6e-06 CoA + 1e-05 Co2+ + 0.126 CTP C9H12N3O14P3 + 0.087 L-Cysteine + 0.0247 DATP C10H12N5O12P3 + 0.0254 DCTP C9H12N3O13P3 + 0.0254 DGTP C10H12N5O13P3 + 1e-05 FAD + 1e-05 Fe2+ + 1e-05 Fe3+ + 0.25 L-Glutamine + 0.25 L-Glutamate + 0.582 Glycine + 1e-05 Geranyl diphosphate + 1e-05 Oxidized glutathione + 0.203 GTP C10H12N5O14P3 + 45.5608 H2O + 1e-05 Heme O C49H56FeN4O5 + 0.09 L-Histidine + 0.276 L-Isoleucine + 0.428 L-Leucine + 0.0084 Lipopolysaccharide (Ecoli) + 0.326 L-Lysine + 0.146 L-Methionine + 0.0001 Magnesium + 1e-05 Manganese + 0.00215 NAD+ + 5e-05 NADH + 0.00013 NADP+ + 0.0004 NADPH + 1e-05 Nickel + 1e-05 All-trans-Octaprenyl diphosphate + 1e-05 Pyridoxine 5'-phosphate + 0.001935 Phosphatidylethanolamine (ecoli) + 0.0276 Peptidoglycan subunit of Escherichia coli + 0.000464 Phosphatidylglycerol (Ecoli) + 0.176 L-Phenylalanine + 0.21 L-Proline + 5.2e-05 Phosphatidylserine (Ecoli) + 0.035 Putrescine + 1e-05 Ubiquinol-8 + 0.205 L-Serine + 1e-05 Siroheme C42H36FeN4O16 + 0.007 Spermidine + 3e-06 Succinyl-CoA + 1e-05 5,6,7,8-Tetrahydrofolate + 1e-05 Thiamine diphosphate + 0.241 L-Threonine + 0.054 L-Tryptophan + 0.131 L-Tyrosine + 0.003 UDPglucose + 0.136 UTP C9H11N2O15P3 + 0.402 L-Valine + 1e-05 Zinc ⇌ 45.5608 ADP C10H12N5O10P2 + 45.5603 H+ + 45.5628 Phosphate + 0.7302 Diphosphate | cytosol | - | - | -
Isopentenyl-diphosphate D-isomerase | Isopentenyl diphosphate → Dimethylallyl diphosphate | cytosol | - | - | -
Ketol-acid reductoisomerase (2,3-dihydroxy-3-methylbutanoate) | (S)-2-Acetolactate + H+ + NADPH → (R)-2,3-Dihydroxy-3-methylbutanoate + NADP+ | cytosol | - | - | -
Ketol-acid reductoisomerase (2-Acetolactate) | (S)-2-Aceto-2-hydroxybutanoate + H+ + NADPH → (R)-2,3-Dihydroxy-3-methylpentanoate + NADP+ | cytosol | - | - | -
Lactaldehyde dehydrogenase | H2O + L-Lactaldehyde + NAD+ ⇌ 2 H+ + L-Lactate + NADH | cytosol | - | - | -
Nicotinate-nucleotide adenylyltransferase | ATP C10H12N5O13P3 + H+ + Nicotinate D-ribonucleotide → Deamino-NAD+ + Diphosphate | cytosol | - | - | -
Phosphonate hydrogenase (periplasm) | H2O + Phosphonate → Hydrogen + Phosphate | periplasm | - | - | -
Valine-pyruvate aminotransferase | 3-Methyl-2-oxobutanoate + L-Alanine ⇌ Pyruvate + L-Valine | cytosol | - | - | -
Xylose isomerase | D-Fructose → D-Glucose | cytosol | - | - | -
XYLTD | NAD+ + Xylitol C5H12O5 → H+ + NADH + D-Xylulose | cytosol | - | - | -